Pyruvate metabolism in an organism or community that the file does not name
Subsystem of ModelinRefCondition_gthrd_c (bgoli/cbmpy-dev), a genome-scale metabolic model of an organism or community that the file does not name. It holds 5 reactions.
The model file names no subsystems; reactions are grouped by the subsystem or pathway that their identifiers have in BiGG, VMH, KEGG or MetaCyc, so a group may be only a fragment of its pathway.

1. D-Lactaldehyde_NAD+ oxidoreductase (glutathione-formylating) (LALDO)
   Nicotinamide adenine dinucleotide + Reduced glutathione + D-Lactaldehyde <-> H+ + Nicotinamide adenine dinucleotide - reduced + (R)-S-Lactoylglutathione  (cytosol)

2. D-lactate dehydrogenase (LDH_D), EC 1.1.1.28
   Nicotinamide adenine dinucleotide + D-Lactate <-> H+ + Nicotinamide adenine dinucleotide - reduced + Pyruvate  (cytosol)

3. acetate kinase (ACKr), EC 2.7.2.1, 2.7.2.15
   ATP + Acetate <-> ADP + Acetyl phosphate  (cytosol)

4. phosphotransacetylase (PTAr), EC 2.3.1.8
   Acetyl-CoA + Phosphate <-> Coenzyme A + Acetyl phosphate  (cytosol)

5. acetyl-CoA synthetase (ACS), EC 6.2.1.1
   ATP + Coenzyme A + Acetate -> Diphosphate + Acetyl-CoA + AMP  (cytosol)